One subsystem of SRR9275195.asm1 (Gibbons-Lab/2021_microbiome_course_data), a genome-scale metabolic model of an organism or community that the file does not name: 3 reactions and 3 genes.
The model file names no subsystems; reactions are grouped by the subsystem or pathway that their identifiers have in BiGG, VMH, KEGG or MetaCyc, so a group may be only a fragment of its pathway.

reaction | equation | compartment | EC | gene rule | PMID
1,3-propanediol dehydrogenase | 3-Hydroxypropanal + H+ + NADH <-> 1,3-Propanediol + NAD+ | cytosol | 1.1.1.202 | k141_29_5 | -
Fumarate reductase / succinate dehydrogenase (irreversible) (periplasmic, membrane potential dissipating) | 2 H+ [periplasm] + Menaquinone 8 [cytosol] + Succinate [cytosol] -> Fumarate [cytosol] + 2 H+ [cytosol] + Menaquinol 8 [cytosol] | several | - | k141_36_27 | -
Pyruvate,phosphate dikinase. | ATP + Phosphate + Pyruvate -> AMP + H+ + Phosphoenolpyruvate + Diphosphate | cytosol | 2.7.9.1 | k141_14_10 | -

Genes: k141_29_5, k141_36_27, k141_14_10

Subsystem: Central Metabolism